A KEGG organism pathway
Organism: Arthrobacter sp. OVS8 (Prokaryotes > Bacteria > Bacillati > Actinomycetota)
Derived from the reference map by orthology, which does not show that the pathway is active here.
Only part of this genome's gene assignments is listed here.

Reactions:
- Primary alcohol <=> Aldehyde. Primary alcohol + NAD+ <=> Aldehyde + NADH + H+ (R00623, EC 1.1.1.1). Catalysed by alcohol dehydrogenase, propanol-preferring: adhP (PJ267_18890).

Name of this pathway: Fatty acid degradation - Arthrobacter sp. OVS8
KEGG pathway arto00071
Class: Metabolism > Lipid metabolism
